Benzoate degradation in Bacteroides vulgatus dnLKV7
Subsystem of AGORA2 Bacteroides vulgatus dnLKV7, a genome-scale metabolic model of Bacteroides vulgatus dnLKV7, version 2.01. It holds 4 reactions and 4 genes.

1. 4-Carboxy-2-hydroxymuconate semialdehyde Hydrolase
   4-Carboxy-2-hydroxymuconate semialdehyde + H2O <-> 4-Carboxy-2-oxo-4-pentenoate + Formate + H+  (cytosol)
   Genes: C800_RS15220

2. 4-carboxymuconolactone decarboxylase, EC 4.1.1.44
   2-Carboxy-2,5-dihydro-5-oxofuran-2-acetate + H+ -> 5-Oxo-4,5-dihydrofuran-2-acetate + CO2  (cytosol)
   Genes: C800_RS19480 or WP_016270721.1

3. 4-hydroxy-3-polyprenylbenzoate carboxy-lyase
   2-Polyprenylphenol + CO2 <-> 4-Hydroxy-3-polyprenylbenzoate + H+  (cytosol)
   Genes: WP_005846096.1

4. 4-Oxalocrotonate decarboxylase
   H2O + H+ + 4-Oxalocrotonate <-> 4-Hydroxy-2-oxopentanoate + CO2  (cytosol)
   Genes: WP_005846096.1